AGORA2 Klebsiella pneumoniae subsp pneumoniae ST258 K28BO: Cholesterol metabolism
Organism: Klebsiella pneumoniae subsp pneumoniae ST258 K28BO
6 reactions and 11 genes.
Reactions are grouped by the subsystem they have in other AGORA2 strains.

- Dimethylallyl diphosphate + Isopentenyl diphosphate => Geranyl diphosphate + Diphosphate in the cytoplasm. Dimethylallyltranstransferase (EC 2.5.1.1), encoded by unknown gene and (WP_004151341.1 or BN427_RS17770) and (BN427_RS00520 or WP_002918380.1) and unknown gene.
- Geranyl diphosphate + Isopentenyl diphosphate => Farnesyl diphosphate + Diphosphate in the cytoplasm. Geranyltranstransferase (EC 2.5.1.10), encoded by unknown genes and (WP_004151341.1 or BN427_RS17770) and (WP_002918380.1 or BN427_RS00520)) or BN427_RS17770 or WP_004151341.1.
- Farnesyl diphosphate + Isopentenyl diphosphate => 2-trans,6-trans,10-trans-geranylgeranyl diphosphate(3-) + Diphosphate in the cytoplasm. Farnesyltranstransferase (EC 2.5.1.29), encoded by WP_002918380.1 or BN427_RS00520.
- Farnesyl diphosphate + Isopentenyl diphosphate => Diphosphate + trans,trans,cis-Geranylgeranyl diphosphate in the cytoplasm. Farnesyltranstransferase (Trans, Trans, Cis-Geranylgeranyl Diphosphate-Generating) (EC 2.5.1.-), encoded by BN427_RS01730.
- proton + Nicotinamide adenine dinucleotide - reduced + O2 + squalene => (S)-2,3-epoxysqualene + Water + Nicotinamide adenine dinucleotide in the cytoplasm. Squalene epoxidase (nad[c]), encoded by WP_002882894.1 or WP_002907759.1 or WP_004151785.1 or WP_002907771.1.
- lanosterol => (S)-2,3-epoxysqualene in the cytoplasm. (S)-2,3-epoxysqualene synthase (EC 5.4.99.7), encoded by BN427_RS00040 or WP_004151233.1.

Genes: WP_004151341.1, BN427_RS17770, BN427_RS00520, WP_002918380.1, BN427_RS01730, WP_002882894.1, WP_002907759.1, WP_004151785.1, WP_002907771.1, BN427_RS00040, WP_004151233.1